One subsystem of AAA028A23 (celawson87/reverseEcology), a genome-scale metabolic model of an organism or community that the file does not name: 5 reactions and 6 genes.
The model file names no subsystems; reactions are grouped by the subsystem or pathway that their identifiers have in BiGG, VMH, KEGG or MetaCyc, so a group may be only a fragment of its pathway.

- Chorismate <=> Isochorismate in the cytosol. Chorismate hydroxymutase (EC 5.4.4.2, 5.4.99.6), encoded by AAA028A23_CDS_707.
- 2-Oxoglutarate + H+ + Isochorismate => CO2 + 2-Succinyl-5-enolpyruvyl-6-hydroxy-3-cyclohexene-1-carboxylate in the cytosol. 2-succinyl-5-enolpyruvyl-6-hydroxy-3-cyclohexene-1-carboxylate (EC 2.2.1.9), encoded by AAA028A23_CDS_708.
- SHCHC => H2O + Succinylbenzoate in the cytosol. O-succinylbenzoate-CoA synthase (EC 4.2.1.113), encoded by AAA028A23_CDS_597 or AAA028A23_CDS_709.
- ATP + CoA + H+ + Succinylbenzoate => PPi + AMP + Succinylbenzoyl-CoA in the cytosol. O-Succinylbenzoate:CoA ligase (AMP-forming) (EC 6.2.1.26), encoded by AAA028A23_CDS_698.
- H+ + Succinylbenzoyl-CoA => H2O + 1,4-Dihydroxy-2-naphthoyl-CoA in the cytosol. rxn05024 (EC 4.1.3.36), encoded by AAA028A23_CDS_710.

Subsystem: Ubiquinone and other terpenoid-quinone biosynthesis